beta-Lactam resistance - Streptococcus salivarius HSISS4
KEGG pathway ssah01501
Organism: Streptococcus salivarius HSISS4 (Prokaryotes > Bacteria > Bacilli > Streptococcus)
The steps and any description are KEGG's general ones. This genome's genes are matched to them by orthology.
Class: Human Diseases > Drug resistance: antimicrobial

The beta-lactam antibiotics are the most widely used group of antibiotics, which exert their effect by interfering with the structural crosslinking of peptidoglycans in bacterial cell walls. Over the past decades, a rapid increase in the number of beta-lactam-resistant clinical isolates is observed. Bacterial resistance to beta-lactam antibiotics can be achieved by any of the following strategies: producing inactivating enzymes called beta-lactamases, altering the beta-lactam targets of penicillin-binding proteins (PBPs), reducing transport of beta-lactams into the periplasmic space via changes in porins, and using the mechanisms for exclusion of beta-lactams by way of efflux pumps. Resistance may result from intrinsic properties of organisms, through gene mutations, and through plasmid- and transposon-specified genes.

Interactions and regulation (reference wiring, genes placed by orthology):
- HSISS4_00010 [ampC] inhibits beta-Lactam antibiotics.

Genes:
- HSISS4_00010: hypothetical protein [K01467; EC 3.5.2.6]
